One subsystem of bin_13_unicycler (gzampieri/coco_paper), a genome-scale metabolic model of an organism or community that the file does not name: 11 reactions and 10 genes.
The model file names no subsystems; reactions are grouped by the subsystem or pathway that their identifiers have in BiGG, VMH, KEGG or MetaCyc, so a group may be only a fragment of its pathway.

reaction | equation | compartment | EC | gene rule | PMID
Oxoglutarate dehydrogenase (dihydrolipoamide S-succinyltransferase) | CoA + S Succinyldihydrolipoamide => Succinyl-CoA + Dihydrolipoamide | cytosol | 2.3.1.61 | - | -
Fumarase | Fumarate + H2O <=> L-Malate | cytosol | 4.2.1.2 | bin_13_unicycler__4_7 and bin_13_unicycler__4_8 | -
Malate dehydrogenase | L-Malate + NAD+ <=> H+ + NADH + Oxaloacetate | cytosol | 1.1.1.37 | bin_13_unicycler__15_4 or bin_13_unicycler__9_94 | -
Citrate synthase | Acetyl-CoA + H2O + Oxaloacetate => Citrate + CoA + H+ | cytosol | 2.3.3.3 | bin_13_unicycler__3_335 | -
Aconitase | Citrate <=> Isocitrate | cytosol | 4.2.1.3 | bin_13_unicycler__1_823 | -
Aconitase (half-reaction B, Isocitrate hydro-lyase) | Cis-Aconitate + H2O <=> Isocitrate | cytosol | 4.2.1.3 | bin_13_unicycler__1_823 | -
Isocitrate dehydrogenase (NADP) | Isocitrate + NADP+ <=> 2-Oxoglutarate + CO2 + NADPH | cytosol | 1.1.1.42 | bin_13_unicycler__2_220 | -
2-Oxogluterate dehydrogenase | 2-Oxoglutarate + CoA + NAD+ => CO2 + NADH + Succinyl-CoA | cytosol | 2.3.1.61 | bin_13_unicycler__1_327 | -
Aconitase (half-reaction A, Citrate hydro-lyase) | Citrate <=> Cis-Aconitate + H2O | cytosol | 4.2.1.3 | bin_13_unicycler__1_823 | -
Succinate dehydrogenase | FADH2 + Fumarate => FAD + Succinate | cytosol | 1.3.5.1 | bin_13_unicycler__5_176 or bin_13_unicycler__5_178 | -
Fumarate reductase | Fumarate + Menaquinol 8 => Menaquinone 8 + Succinate | cytosol | - | - | -

Genes: bin_13_unicycler__1_823, bin_13_unicycler__1_327, bin_13_unicycler__3_335, bin_13_unicycler__4_7, bin_13_unicycler__4_8, bin_13_unicycler__2_220, bin_13_unicycler__15_4, bin_13_unicycler__9_94, bin_13_unicycler__5_176, bin_13_unicycler__5_178

Subsystem: Citric Acid Cycle